AGORA2 Helicobacter pylori NQ392: NAD metabolism
Organism: Helicobacter pylori NQ392
15 reactions and 11 genes.
Reactions are grouped by the subsystem they have in other AGORA2 strains.

reaction | equation | compartment | EC | gene rule | PMID
L-aspartate oxidase | L-aspartate + Fumarate → H+ + Iminoaspartate + Succinate | cytoplasm | 1.4.3.16 | - | -
quinolinate synthase | Dihydroxyacetone phosphate + Iminoaspartate → 2 H2O + phosphate + quinolinate(2-) | cytoplasm | 4.1.99.- | WP_001141759.1 or HPNQ392_RS08055 | -
Nicotinate-Nucleotide Diphosphorylase (Carboxylating) | 2 H+ + 5-Phospho-alpha-D-ribose 1-diphosphate + quinolinate(2-) → CO2 + Nicotinate D-ribonucleotide + Diphosphate | cytoplasm | 2.4.2.19 | HPNQ392_RS08050 | -
Nicotinate-Nucleotide Adenylyltransferase | ATP + H+ + Nicotinate D-ribonucleotide → Deamino-NAD+ + Diphosphate | cytoplasm | 2.7.7.1, 2.7.7.18 | HPNQ392_RS03120 or HPNQ392_RS03120 | -
NAD synthase (nh3) | ATP + Deamino-NAD+ + Ammonium → AMP + H+ + NAD+ + Diphosphate | cytoplasm | 6.3.1.5, 6.3.5.1 | HPNQ392_RS05105 | -
Deamino-NAD+ Nucleotidohydrolase | Deamino-NAD+ + H2O ⇌ AMP + 2 H+ + Nicotinate D-ribonucleotide | cytoplasm | 3.6.1.9 | WP_000708905.1 | -
Nicotinate-nucleotide dimethylbenzimidazole phosphoribosyltransferase | 5,6-Dimethylbenzimidazole + Nicotinate D-ribonucleotide → N1-(5-Phospho-alpha-D-ribosyl)-5,6-dimethylbenzimidazole + H+ + Nicotinate | cytoplasm | 2.4.2.21 | - | -
NAPRTase | H+ + Nicotinate + 5-Phospho-alpha-D-ribose 1-diphosphate → Nicotinate D-ribonucleotide + Diphosphate | cytoplasm | 2.4.2.11 | - | -
nucleotide phosphatase | H+ + Nicotinate + alpha-D-Ribose 1-phosphate ⇌ Nicotinate D-ribonucleoside + phosphate | cytoplasm | 2.4.2.1 | HPNQ392_RS03445 or WP_000187693.1 or WP_000922936.1 | -
NAD diphosphatase | H2O + NAD+ → AMP + 2 H+ + NMN | cytoplasm | 3.6.1.22, 3.6.1.9 | WP_000708905.1 | -
nicotinamide-nucleotide adenylyltransferase | ATP + H+ + NMN → NAD+ + Diphosphate | cytoplasm | 2.7.7.1, 2.7.7.18 | HPNQ392_RS03120 | -
NMN phosphatase | ADP + H+ + NMN → ATP + N-Ribosylnicotinamide | cytoplasm | 3.1.3.2 | HPNQ392_RS04965 | -
Purine-Nucleoside Phosphorylase | phosphate + N-Ribosylnicotinamide ⇌ H+ + Nicotinamide + alpha-D-Ribose 1-phosphate | cytoplasm | 2.4.2.-, 2.4.2.1 | HPNQ392_RS03445 or WP_000187693.1 or WP_000922936.1 | -
NAD Kinase | ATP + NAD+ → ADP + H+ + NADP+ | cytoplasm | 2.7.1.23 | HPNQ392_RS01960 | -
NAD kinase (dTTP) | dTTP + NAD+ → dTDP + H+ + NADP+ | cytoplasm | 2.7.1.23 | HPNQ392_RS01960 | -